Pantothenate and CoA biosynthesis in an organism or community that the file does not name
Subsystem of iNS937 (AdrianoSilva19/Lipid_GEM), a genome-scale metabolic model of an organism or community that the file does not name. It holds 18 reactions and 13 genes.

1. ATP:pantothenoyl-L-cysteine 4'-phosphotransferase, EC 2.7.1.33
   N-((R)-pantothenoyl)-L-cysteine + ATP -> N-((R)-4-Phosphopantothenoyl)-L-cysteine + ADP + H+  (cytoplasm)
   Genes: NSV4U002975.m.19253

2. L-cysteine carboxy-lyase
   N-((R)-4-Phosphopantothenoyl)-L-cysteine + H+ -> CO2 + Pantetheine 4'-phosphate  (cytoplasm)
   Genes: evm.model.NODE_2646_length_15782_cov_30.494551.4

3. ATP:pantetheine-4'-phosphate adenylyltransferase, EC 2.7.7.3
   ATP + 2 H+ + Pantetheine 4'-phosphate <-> Dephospho-CoA + Diphosphate  (cytoplasm)
   Genes: NSV4U003698.m.20346 or NSV4U003698.m.20348

4. ATP:dephospho-CoA 3'-phosphotransferase
   ATP + Dephospho-CoA -> ADP + Coenzyme A + H+  (cytoplasm)
   Genes: NSV4U006213.m.24012

5. ATP:pantetheine 4'-phosphotransferase, EC 2.7.1.33, 2.7.1.34
   ATP + Pantetheine -> ADP + H+ + Pantetheine 4'-phosphate  (cytoplasm)
   Genes: NSV4U002975.m.19253

6. ATP:pantothenate 4'-phosphotransferase
   ATP + (R)-Pantothenate -> D-4'-Phosphopantothenate + ADP + H+  (cytoplasm)
   Genes: NSV4U002975.m.19253

7. 4'-Phosphopantothenate:L-cysteine ligase
   D-4'-Phosphopantothenate + ATP + L-Cysteine -> N-((R)-4-Phosphopantothenoyl)-L-cysteine + AMP + H+ + Diphosphate  (cytoplasm)
   Genes: evm.model.NODE_11607_length_184900_cov_29.551151.28

8. 4'-Phosphopantothenate:L-cysteine ligase (CTP)
   D-4'-Phosphopantothenate + CTP + L-Cysteine -> N-((R)-4-Phosphopantothenoyl)-L-cysteine + CMP + H+ + Diphosphate  (cytoplasm)
   Genes: evm.model.NODE_11607_length_184900_cov_29.551151.28

9. 2,3-Dihydroxy-3-methylbutanoate:NADP+ oxidoreductase (isomerizing), chloroplast, EC 1.1.1.383, 1.1.1.86
   (S)-2-Acetolactate + H+ + Nicotinamide adenine dinucleotide phosphate - reduced -> (R)-2,3-Dihydroxy-3-methylbutanoate + Nicotinamide adenine dinucleotide phosphate  (H)
   Genes: evm.model.NODE_19417_length_71271_cov_37.836945.14

10. Pantoate:beta-alanine ligase (AMP-forming), EC 6.3.2.1
   beta-Alanine + ATP + (R)-Pantoate -> AMP + 3 H+ + (R)-Pantothenate + Diphosphate  (mitochondrion)
   Genes: NSV4U004817.m.22110 or NSV4U021866.m.39139

11. pyruvate:pyruvate acetaldehydetransferase (decarboxylating), mitochondria
   H+ + 2 Pyruvate -> (S)-2-Acetolactate + CO2  (mitochondrion)

12. 2,3-Dihydroxy-3-methylbutanoate:NADP+ oxidoreductase (isomerizing), mitochondria
   (S)-2-Acetolactate + H+ + Nicotinamide adenine dinucleotide phosphate - reduced -> (R)-2,3-Dihydroxy-3-methylbutanoate + Nicotinamide adenine dinucleotide phosphate  (mitochondrion)
   Genes: evm.model.NODE_19417_length_71271_cov_37.836945.14

13. 2,3-Dihydroxy-3-methylbutanoate hydro-lyase
   (R)-2,3-Dihydroxy-3-methylbutanoate -> 3-Methyl-2-oxobutanoate + H2O  (mitochondrion)
   Genes: NSV4U001521.m.16834 or evm.model.NODE_984_length_4290_cov_49.239162.1

14. branched-chain-amino-acid transaminase, valine forming, mitochondria
   3-Methyl-2-oxobutanoate + L-Glutamate <-> 2-Oxoglutarate + L-Valine  (mitochondrion)
   Genes: evm.model.NODE_5457_length_19116_cov_28.227348.4

15. 5,10-Methylenetetrahydrofolate:3-methyl-2-oxobutanoate hydroxymethyltransferase, EC 2.1.2.11
   3-Methyl-2-oxobutanoate + H2O + 5,10-Methylenetetrahydrofolate -> 2-Dehydropantoate + 5,6,7,8-Tetrahydrofolate  (mitochondrion)
   Genes: evm.model.NODE_2781_length_14987_cov_35.689262.1

16. 2-dehydropantoate formaldehyde-lyase (3-methyl-2-oxobutanoate-forming), EC 2.1.2.11, 4.1.2.12
   2-Dehydropantoate <-> 3-Methyl-2-oxobutanoate + Formaldehyde  (cytoplasm)
   Genes: evm.model.NODE_2781_length_14987_cov_35.689262.1

17. 3-methyl-2-oxobutanoate hydroxymethyltransferase, EC 2.1.2.11
   3-Methyl-2-oxobutanoate + H2O + 5,10-Methylenetetrahydrofolate <-> 2-Dehydropantoate + 5,6,7,8-Tetrahydrofolate  (cytoplasm)
   Genes: evm.model.NODE_2781_length_14987_cov_35.689262.1

18. 2-dehydropantoate-2-reductase
   2-Dehydropantoate + H+ + Nicotinamide adenine dinucleotide phosphate - reduced <-> Nicotinamide adenine dinucleotide phosphate + (R)-Pantoate  (cytoplasm)